Biosynthesis of secondary metabolites - Vigna angularis (adzuki bean) (part 3 of 6)
KEGG pathway var01110
Organism: Vigna angularis (adzuki bean) (Eukaryotes > Plants > Eudicots > Pea family)
Derived from the reference map by orthology, which does not show that the pathway is active here.

[Ethylene biosynthesis, methionine => ethylene (module M00368, complete in this genome)]
3) 1-Aminocyclopropane-1-carboxylate <=> Ethylene. 1-Aminocyclopropane-1-carboxylate + Ascorbate + Oxygen <=> Ethylene + Cyanide ion + Dehydroascorbate + CO2 + 2 H2O (R07214, EC 1.14.17.4). Catalysed by aminocyclopropanecarboxylate oxidase: 108322886, 108323412, 108330808, 108336202, 108338025, 108338027, 108341045, 108342451, 108345036.

[C10-C20 isoprenoid biosynthesis, bacteria (module M00364, complete in this genome)]
1) Dimethylallyl diphosphate + Isopentenyl diphosphate <=> Geranyl diphosphate. Dimethylallyl diphosphate + Isopentenyl diphosphate <=> Diphosphate + Geranyl diphosphate (R01658, EC 2.5.1.1). Catalysed by farnesyl diphosphate synthase: 108341763; geranylgeranyl diphosphate synthase, type II: 108323772, 108335695, 108337681, 108347877; geranyl diphosphate synthase: 108323900.
2) Geranyl diphosphate + Isopentenyl diphosphate <=> trans,trans-Farnesyl diphosphate. Geranyl diphosphate + Isopentenyl diphosphate <=> Diphosphate + trans,trans-Farnesyl diphosphate (R02003, EC 2.5.1.10). Catalysed by farnesyl diphosphate synthase: 108341763; geranylgeranyl diphosphate synthase, type II: 108323772, 108335695, 108337681, 108347877.
3) trans,trans-Farnesyl diphosphate + Isopentenyl diphosphate <=> Geranylgeranyl diphosphate. trans,trans-Farnesyl diphosphate + Isopentenyl diphosphate <=> Diphosphate + Geranylgeranyl diphosphate (R02061, EC 2.5.1.29). Catalysed by geranylgeranyl diphosphate synthase, type II: 108323772, 108335695, 108337681, 108347877.

[Tyrosine biosynthesis, chorismate => arogenate => tyrosine (module M00040, complete in this genome)]
1) Chorismate <=> Prephenate (R01715, EC 5.4.99.5). Catalysed by chorismate mutase: 108330114, 108330508, 108330509, 108331289, 108334942, 108334943, 108334944, 108337320, 108345883.
2) Prephenate <=> L-Arogenate. Oxaloacetate + L-Arogenate <=> L-Aspartate + Prephenate (R01731, EC 2.6.1.78). Catalysed by bifunctional aspartate aminotransferase and glutamate/aspartate-prephenate aminotransferase: 108323878, 108326905, 108326906.
3) L-Arogenate <=> L-Tyrosine. L-Arogenate + NADP+ <=> L-Tyrosine + CO2 + NADPH + H+ (R00733, EC 1.3.1.78). Catalysed by arogenate dehydrogenase (NADP+), plant: 108323774, 108329078.

[Flavonoid biosynthesis, naringenin => pelargonidin (module M00138, complete in this genome)]
1) Naringenin <=> Dihydrokaempferol. Naringenin + 2-Oxoglutarate + Oxygen <=> Dihydrokaempferol + Succinate + CO2 (R02444, EC 1.14.11.9). Catalysed by naringenin 3-dioxygenase: 108323664.
2) Dihydrokaempferol <=> cis-3,4-Leucopelargonidin. cis-3,4-Leucopelargonidin + NADP+ <=> Dihydrokaempferol + NADPH + H+ (R03123, EC 1.1.1.219). Catalysed by bifunctional dihydroflavonol 4-reductase/flavanone 4-reductase: 108324448, 108324922, 108336257, 108336367.
3) cis-3,4-Leucopelargonidin <=> Pelargonidin. cis-3,4-Leucopelargonidin + 2-Oxoglutarate + Oxygen <=> Pelargonidin + Succinate + CO2 + 2 H2O (R04276, EC 1.14.20.4). Catalysed by anthocyanidin synthase: 108335234.

[Cysteine biosynthesis, serine => cysteine (module M00021, complete in this genome)]
1) L-Serine <=> O-Acetyl-L-serine. L-Serine + Acetyl-CoA <=> O-Acetyl-L-serine + CoA (R00586, EC 2.3.1.30). Catalysed by serine O-acetyltransferase: 108322608, 108334667, 108337337, 108340002, 108341788.
2) O-Acetyl-L-serine + Hydrogen sulfide <=> L-Cysteine. O-Acetyl-L-serine + Hydrogen sulfide <=> L-Cysteine + Acetate (R00897, EC 2.5.1.47). Catalysed by cysteine synthase: 108319732, 108320871, 108338537, 108343599, 108343778, 108345821; L-3-cyanoalanine synthase/ cysteine synthase: 108329722.

[Flavanone biosynthesis, p-coumaroyl-CoA => liquiritigenin (module M00940, complete in this genome)]
1) p-Coumaroyl-CoA <=> Isoliquiritigenin. p-Coumaroyl-CoA + 3 Malonyl-CoA + NADPH + H+ <=> Isoliquiritigenin + 4 CoA + 3 CO2 + NADP+ + H2O (R06568, EC 2.3.1.170). Catalysed by chalcone synthase: 108319876, 108320820, 108320822, 108320823, 108322624, 108330437, 108331740, 108336026, 128196807, 128196808, 128196809; chalcone reductase: 108326549, 108328202, 108331454, 108331455, 108331456, 108331457, 108337389, 108337946.
2) Isoliquiritigenin <=> Liquiritigenin (R06556, EC 5.5.1.6). Catalysed by chalcone isomerase: 108325855, 108325856, 108326022.

[Plastoquinone biosynthesis, homogentisate + solanesyl-PP => plastoquinol (module M00933, complete in this genome)]
1) Homogentisate + all-trans-Nonaprenyl diphosphate <=> 2-Methyl-6-solanyl-1,4-benzoquinol. Homogentisate + all-trans-Nonaprenyl diphosphate <=> 2-Methyl-6-solanyl-1,4-benzoquinol + Diphosphate + CO2 (R08782, EC 2.5.1.117). Catalysed by homogentisate solanesyltransferase: 108324919.
2) 2-Methyl-6-solanyl-1,4-benzoquinol <=> Plastoquinol-9. S-Adenosyl-L-methionine + 2-Methyl-6-solanyl-1,4-benzoquinol <=> S-Adenosyl-L-homocysteine + Plastoquinol-9 (R10709, EC 2.1.1.295). Catalysed by MPBQ/MSBQ methyltransferase: 108324031, 108326079.

[Siroheme biosynthesis, glutamyl-tRNA => siroheme (module M00846, partly present)]
1) L-Glutamyl-tRNA(Glu) <=> (S)-4-Amino-5-oxopentanoate. Reaction R04109 (108322822, 108331868, 108332504), as in step 2 of module M00121.
2) (S)-4-Amino-5-oxopentanoate <=> 5-Aminolevulinate. Reaction R02272 (108331853), as in step 3 of module M00121.
3) 5-Aminolevulinate <=> Porphobilinogen. Reaction R00036 (108331727), as in step 4 of module M00121.
4) Porphobilinogen <=> Hydroxymethylbilane. Reaction R00084 (108319129, 108320790), as in step 5 of module M00121.
5) Hydroxymethylbilane <=> Uroporphyrinogen III. Reaction R03165 (108341123), as in step 6 of module M00121.
6) Uroporphyrinogen III <=> Precorrin 2. 2 S-Adenosyl-L-methionine + Uroporphyrinogen III <=> 2 S-Adenosyl-L-homocysteine + Precorrin 2 (R03194, EC 2.1.1.107). Catalysed by uroporphyrin-III C-methyltransferase: 108332358.
7) Precorrin 2 <=> Sirohydrochlorin. Reaction R03947. No gene is listed for this step.
8) Sirohydrochlorin <=> Siroheme. Siroheme + 2 H+ <=> Fe2+ + Sirohydrochlorin (R02864, EC 4.99.1.4). Catalysed by sirohydrochlorin ferrochelatase: 108344900.

[Castasterone biosynthesis, plants, campesterol => castasterone (module M00371, partly present)]
1) Campesterol <=> 22alpha-Hydroxy-campesterol. Campesterol + Oxygen + [Reduced NADPH---hemoprotein reductase] <=> 22alpha-Hydroxy-campesterol + [Oxidized NADPH---hemoprotein reductase] + H2O (R07445, EC 1.14.14.178). Catalysed by steroid 22S-hydroxylase: 108334671, 108335822.
2) 22alpha-Hydroxy-campesterol <=> (22S)-22-Hydroxycampest-4-en-3-one. 22alpha-Hydroxy-campesterol + [Reduced NADPH---hemoprotein reductase] + Oxygen <=> (22S)-22-Hydroxycampest-4-en-3-one + [Oxidized NADPH---hemoprotein reductase] + 2 H2O (R07446, EC 1.14.19.79). Catalysed by 3beta,22alpha-dihydroxysteroid 3-dehydrogenase: 108329739, 108336275.
3) (22S)-22-Hydroxycampest-4-en-3-one <=> 22alpha-Hydroxy-5alpha-campestan-3-one. Reaction R07447. No gene is listed for this step.
4) 22alpha-Hydroxy-5alpha-campestan-3-one <=> 3-Dehydro-6-deoxoteasterone. 22alpha-Hydroxy-5alpha-campestan-3-one + [Reduced NADPH---hemoprotein reductase] + Oxygen <=> 3-Dehydro-6-deoxoteasterone + [Oxidized NADPH---hemoprotein reductase] + H2O (R07791, EC 1.14.14.147). Catalysed by 3-epi-6-deoxocathasterone 23-monooxygenase: 108335338, 108336674; 3-epi-6-deoxocathasterone 23-monooxygenase: 108323332.
5) 3-Dehydro-6-deoxoteasterone => 6-Deoxotyphasterol. Reaction R07473. No gene is listed for this step.
6) 6-Deoxotyphasterol <=> 6-Deoxocastasterone. 6-Deoxotyphasterol + NADPH + H+ + Oxygen <=> 6-Deoxocastasterone + NADP+ + H2O (R07474, EC 1.14.-.-). Catalysed by typhasterol/6-deoxotyphasterol 2alpha-hydroxylase: 108346363.
7) 6-Deoxocastasterone <=> 6alpha-Hydroxycastasterone. 6-Deoxocastasterone + Oxygen + [Reduced NADPH---hemoprotein reductase] <=> 6alpha-Hydroxycastasterone + H2O + [Oxidized NADPH---hemoprotein reductase] (R07450, EC 1.14.14.179). Catalysed by brassinosteroid 6-oxygenase: 108326910, 108335521, 108344744.
8) 6alpha-Hydroxycastasterone <=> Castasterone. 6alpha-Hydroxycastasterone + Oxygen + [Reduced NADPH---hemoprotein reductase] <=> Castasterone + 2 H2O + [Oxidized NADPH---hemoprotein reductase] (R07451, EC 1.14.14.179). Catalysed by brassinosteroid 6-oxygenase: 108326910, 108335521, 108344744.

[Ornithine-ammonia cycle (module M00978, partly present)]
1) Ammonia <=> L-Glutamine. ATP + L-Glutamate + Ammonia <=> ADP + Orthophosphate + L-Glutamine (R00253, EC 6.3.1.2). Catalysed by glutamine synthetase: 108329138, 108338323, 108338417, 108343080, 108345471.
2) L-Glutamine <=> Carbamoyl phosphate. 2 ATP + L-Glutamine + HCO3- + H2O <=> 2 ADP + Orthophosphate + L-Glutamate + Carbamoyl phosphate (R00575, EC 6.3.5.5). Catalysed by carbamoyl-phosphate synthase large subunit: 108334019; carbamoyl-phosphate synthase small subunit: 108330561, 108343154.
3) Carbamoyl phosphate <=> L-Citrulline. Carbamoyl phosphate + L-Ornithine <=> Orthophosphate + L-Citrulline (R01398, EC 2.1.3.3). Catalysed by ornithine carbamoyltransferase: 108340997.
4) L-Citrulline <=> N-(L-Arginino)succinate. ATP + L-Citrulline + L-Aspartate <=> AMP + Diphosphate + N-(L-Arginino)succinate (R01954, EC 6.3.4.5). Catalysed by argininosuccinate synthase: 108323790, 108332200.
5) N-(L-Arginino)succinate <=> L-Arginine. N-(L-Arginino)succinate <=> Fumarate + L-Arginine (R01086, EC 4.3.2.1). Catalysed by argininosuccinate lyase: 108330445, 108331798.
6) L-Arginine <=> CO2 + Ammonia. Reaction R13308. No gene is listed for this step.

[Pantothenate biosynthesis, valine/L-aspartate => pantothenate (module M00119, partly present)]
1) L-Valine <=> 3-Methyl-2-oxobutanoic acid. Reaction R01214 (108329977, 108335980, 108337002, 108340103, 108341559), as in step 5 of module M00019.
2) 3-Methyl-2-oxobutanoic acid <=> 2-Dehydropantoate. 5,10-Methylenetetrahydrofolate + 3-Methyl-2-oxobutanoic acid + H2O <=> Tetrahydrofolate + 2-Dehydropantoate (R01226, EC 2.1.2.11). Catalysed by 3-methyl-2-oxobutanoate hydroxymethyltransferase: 108346278.
3) 2-Dehydropantoate <=> (R)-Pantoate. Reaction R02472. No gene is listed for this step.
4) New starting compound: L-Aspartate <=> beta-Alanine. L-Aspartate <=> beta-Alanine + CO2 (R00489, EC 4.1.1.15). Catalysed by glutamate decarboxylase: 108319704, 108319723, 108319729, 108338207, 108343524, 108343752, 108344718, 128195042.
5) (R)-Pantoate + beta-Alanine <=> Pantothenate. ATP + (R)-Pantoate + beta-Alanine <=> AMP + Diphosphate + Pantothenate (R02473, EC 6.3.2.1). Catalysed by pantoate--beta-alanine ligase: 108325849, 108325890.

[Trehalose biosynthesis, D-glucose-1P => trehalose (module M00565, partly present)]
1) D-Glucose 1-phosphate <=> ADP-glucose. ATP + D-Glucose 1-phosphate <=> Diphosphate + ADP-glucose (R00948, EC 2.7.7.27). Catalysed by glucose-1-phosphate adenylyltransferase: 108323812, 108327087, 108331813, 108337043, 108337134, 108338399, 108340279, 108343024.
2) ADP-glucose <=> Amylose. ADP-glucose + Amylose <=> ADP + Amylose (R02421, EC 2.4.1.21, 2.4.1.242). Catalysed by starch synthase: 108319407, 108329454, 108330281, 108332016, 108336283, 108342757, 108345608; granule-bound starch synthase: 108322804, 108347686.
3) Amylose <=> Starch (R02110, EC 2.4.1.18). Catalysed by 1,4-alpha-glucan branching enzyme: 108322840, 108327573, 108329112, 108343121.
4) Starch <=> Maltodextrin. Starch + n H2O <=> (n+1) Maltodextrin (R11261, EC 3.2.1.68). Catalysed by isoamylase: 108322942, 108329136, 108331449.
5) Maltodextrin <=> 1-alpha-D-[(1->4)-alpha-D-Glucosyl](n-1)-alpha-D-glucopyranoside. Reaction R01824. No gene is listed for this step.
6) 1-alpha-D-[(1->4)-alpha-D-Glucosyl](n-1)-alpha-D-glucopyranoside <=> alpha,alpha-Trehalose. Reaction R11256. No gene is listed for this step.

[Mugineic acid biosynthesis, methionine => 3-epihydroxymugineic acid (module M00953, partly present)]
1) L-Methionine <=> S-Adenosyl-L-methionine. Reaction R00177 (108322463, 108325144, 108325825, 108329271, 108329317, 108329947, 108331662, 128195005), as in step 1 of module M00368.
2) S-Adenosyl-L-methionine <=> Nicotianamine. 3 S-Adenosyl-L-methionine <=> 3 5'-Methylthioadenosine + Nicotianamine (R00075, EC 2.5.1.43). Catalysed by nicotianamine synthase: 108328177, 108333725, 108342357.
3) Nicotianamine <=> 3''-Deamino-3''-oxonicotianamine. Reaction R07277. No gene is listed for this step.
4) 3''-Deamino-3''-oxonicotianamine <=> 2'-Deoxymugineic acid. 2'-Deoxymugineic acid + NAD+ <=> 3''-Deamino-3''-oxonicotianamine + NADH + H+ (R07141, EC 1.1.1.285). Catalysed by 3''-deamino-3''-oxonicotianamine reductase: 108344024, 108344965, 108345207. Alternatively: 2'-Deoxymugineic acid + NADP+ <=> 3''-Deamino-3''-oxonicotianamine + NADPH + H+ (R07142, EC 1.1.1.285). Catalysed by 3''-deamino-3''-oxonicotianamine reductase: 108344024, 108344965, 108345207.
5) 2'-Deoxymugineic acid <=> Mugineic acid. Reaction R07185. No gene is listed for this step.
6) Mugineic acid <=> 3-Epihydroxymugineic acid. Reaction R07186. No gene is listed for this step.
7) From the product of step 4: 2'-Deoxymugineic acid <=> 3-Epihydroxy-2'-deoxymugineic acid. Reaction R07187. No gene is listed for this step.
8) 3-Epihydroxy-2'-deoxymugineic acid <=> 3-Epihydroxymugineic acid. Reaction R12826. No gene is listed for this step.

[Phenylalanine biosynthesis, chorismate => phenylpyruvate => phenylalanine (module M00024, partly present)]
1) Chorismate <=> Prephenate. Reaction R01715 (108330114, 108330508, 108330509, 108331289, 108334942, 108334943, 108334944, 108337320, 108345883), as in step 1 of module M00040.
2) Prephenate <=> Phenylpyruvate. Prephenate <=> Phenylpyruvate + H2O + CO2 (R01373, EC 4.2.1.51, 4.2.1.91). Catalysed by arogenate/prephenate dehydratase: 108332333, 108333013, 108339524, 108340614, 108341646, 108346975.
3) Phenylpyruvate <=> L-Phenylalanine. L-Phenylalanine + 2-Oxoglutarate <=> Phenylpyruvate + L-Glutamate (R00694, EC 2.6.1.1, 2.6.1.5, 2.6.1.9). Catalysed by aspartate aminotransferase, chloroplastic: 108338160; tyrosine aminotransferase: 108333628, 108340593; histidinol-phosphate aminotransferase: 108319667; aspartate aminotransferase, cytoplasmic: 108321846; aspartate aminotransferase, mitochondrial: 108322788, 108338894; bifunctional aspartate aminotransferase and glutamate/aspartate-prephenate aminotransferase: 108323878, 108326905, 108326906.

[Melatonin biosynthesis, plants, tryptophan => serotonin => melatonin (module M00936, partly present)]
1) L-Tryptophan <=> Tryptamine. L-Tryptophan <=> Tryptamine + CO2 (R00685, EC 4.1.1.105, 4.1.1.28). Catalysed by aromatic-L-amino-acid/L-tryptophan decarboxylase: 108323221, 108341600.
2) Tryptamine <=> Serotonin. Reaction R12659. No gene is listed for this step.
3) Serotonin <=> N-Acetylserotonin. Acetyl-CoA + Serotonin <=> CoA + N-Acetylserotonin (R02911, EC 2.3.1.87). Catalysed by aralkylamine N-acetyltransferase: 108321317, 108341856.
4) N-Acetylserotonin <=> Melatonin. S-Adenosyl-L-methionine + N-Acetylserotonin <=> S-Adenosyl-L-homocysteine + Melatonin (R03130, EC 2.1.1.4). Catalysed by caffeic acid 3-O-methyltransferase / acetylserotonin O-methyltransferase / flavone 3'-O-methyltransferase: 108322235, 108322321, 108331569, 108332176, 108337604, 108347163; acetylserotonin O-methyltransferase, plant: 108320756, 108340306, 108340954.

[Further reactions]
  trans,trans-Farnesyl diphosphate <=> Presqualene diphosphate. 2 trans,trans-Farnesyl diphosphate <=> Diphosphate + Presqualene diphosphate (R00702, EC 2.5.1.21). Catalysed by farnesyl-diphosphate farnesyltransferase: 108340525.
  Presqualene diphosphate <=> Squalene. Presqualene diphosphate + NADPH + H+ <=> Diphosphate + Squalene + NADP+ (R02872, EC 2.5.1.21). Catalysed by farnesyl-diphosphate farnesyltransferase: 108340525.
  Squalene <=> (S)-2,3-Epoxysqualene. Squalene + Oxygen + [Reduced NADPH---hemoprotein reductase] <=> (S)-2,3-Epoxysqualene + [Oxidized NADPH---hemoprotein reductase] + H2O (R02874, EC 1.14.14.17). Catalysed by squalene monooxygenase: 108331915, 108338681, 108342749, 108342876, 108344729.
  Lanosterol <=> 4,4-Dimethyl-5alpha-cholesta-8,14,24-trien-3beta-ol. Lanosterol + 3 [Reduced NADPH---hemoprotein reductase] + 3 Oxygen <=> 4,4-Dimethyl-5alpha-cholesta-8,14,24-trien-3beta-ol + Formate + 3 [Oxidized NADPH---hemoprotein reductase] + 4 H2O (R05640, EC 1.14.14.154). Catalysed by sterol 14alpha-demethylase: 108347419.
  4,4-Dimethyl-5alpha-cholesta-8,14,24-trien-3beta-ol <=> 14-Demethyllanosterol. 14-Demethyllanosterol + NADP+ <=> 4,4-Dimethyl-5alpha-cholesta-8,14,24-trien-3beta-ol + NADPH + H+ (R05639, EC 1.3.1.70). Catalysed by Delta14-sterol reductase: 108326294.
  Zymosterol <=> Fecosterol. S-Adenosyl-L-methionine + Zymosterol <=> S-Adenosyl-L-homocysteine + Fecosterol (R04427, EC 2.1.1.41). Catalysed by sterol 24-C-methyltransferase: 108332339.
  Vindoline + Catharanthine <=> 3',4'-Anhydrovinblastine (R05858). Catalysed by peroxidase PRX1: 108324140, 108325084, 108344285, 108345225, 108345250.
  Isopentenyl phosphate <=> Isopentenyl diphosphate. ATP + Isopentenyl phosphate <=> ADP + Isopentenyl diphosphate (R10093, EC 2.7.4.26). Catalysed by isopentenyl phosphate kinase: 108336004.
  (S)-2,3-Epoxysqualene <=> beta-Amyrin (R06469, EC 5.4.99.39). Catalysed by beta-amyrin synthase: 108320601.
  beta-Amyrin <=> Oleanolic acid. beta-Amyrin + 3 Oxygen + 3 [Reduced NADPH---hemoprotein reductase] <=> Oleanolic acid + 3 [Oxidized NADPH---hemoprotein reductase] + 4 H2O (R10924, EC 1.14.14.126). Catalysed by beta-amyrin 28-monooxygenase: 108322903.
  (+)-Pinoresinol <=> Lariciresinol. Lariciresinol + NADP+ <=> (+)-Pinoresinol + NADPH + H+ (R10225, EC 1.23.1.1). Catalysed by pinoresinol/lariciresinol reductase: 108331686, 108335043, 108335182.
  Lariciresinol <=> Secoisolariciresinol. Secoisolariciresinol + NADP+ <=> Lariciresinol + NADPH + H+ (R10226, EC 1.23.1.2). Catalysed by pinoresinol/lariciresinol reductase: 108331686, 108335043, 108335182.
  4-Hydroxybenzoate + all-trans-Polyprenyl diphosphate <=> 4-Hydroxy-3-polyprenylbenzoate. all-trans-Polyprenyl diphosphate + 4-Hydroxybenzoate <=> 4-Hydroxy-3-polyprenylbenzoate + Diphosphate (R05000, EC 2.5.1.39). Catalysed by 4-hydroxybenzoate polyprenyltransferase: 108321335.
  2-Methoxy-6-all-trans-polyprenyl-1,4-benzoquinol <=> 5-Methoxy-2-methyl-3-(all-trans-polyprenyl)benzene-1,4-diol. S-Adenosyl-L-methionine + 2-Methoxy-6-all-trans-polyprenyl-1,4-benzoquinol <=> S-Adenosyl-L-homocysteine + 5-Methoxy-2-methyl-3-(all-trans-polyprenyl)benzene-1,4-diol (R09737, EC 2.1.1.201). Catalysed by 2-methoxy-6-polyprenyl-1,4-benzoquinol methylase: 108320471.
  3,4-Dihydroxy-L-phenylalanine <=> 4,5-seco-Dopa. 3,4-Dihydroxy-L-phenylalanine + Oxygen <=> 4,5-seco-Dopa (R08836, EC 1.13.11.-). Catalysed by 4,5-DOPA dioxygenase extradiol: 108344074, 108344663.
  Indoleglycerol phosphate <=> Indole. Indoleglycerol phosphate <=> Indole + D-Glyceraldehyde 3-phosphate (R02340, EC 4.2.1.20). Catalysed by tryptophan synthase alpha chain: 108344742, 108348001; tryptophan synthase beta chain: 108319913, 108341159, 108343394, 128194270; tryptophan synthase beta chain: 108344675.
  Canthaxanthin <=> Phoenicoxanthin. Canthaxanthin + 2 Reduced ferredoxin + H+ + Oxygen <=> Phoenicoxanthin + 2 Oxidized ferredoxin + H2O (R07568, EC 1.14.15.24). Catalysed by beta-carotene 3-hydroxylase: 108325028, 108344804.
  Phoenicoxanthin <=> Astaxanthin. Phoenicoxanthin + 2 Reduced ferredoxin + H+ + Oxygen <=> Astaxanthin + 2 Oxidized ferredoxin + H2O (R07572, EC 1.14.15.24). Catalysed by beta-carotene 3-hydroxylase: 108325028, 108344804.
  L-Arogenate <=> L-Phenylalanine. L-Arogenate <=> L-Phenylalanine + H2O + CO2 (R00691, EC 4.2.1.51, 4.2.1.91). Catalysed by arogenate/prephenate dehydratase: 108332333, 108333013, 108339524, 108340614, 108341646, 108346975.
  L-Glutamate + L-Cysteine => gamma-L-Glutamyl-L-cysteine. ATP + L-Glutamate + L-Cysteine <=> ADP + Orthophosphate + gamma-L-Glutamyl-L-cysteine (R00894, EC 6.3.2.2). Catalysed by glutamate---cysteine ligase: 108347325.
  (S)-2,3-Epoxysqualene <=> Lupeol (R06466, EC 5.4.99.41). Catalysed by lupeol synthase: 108322906, 108345867.
  beta-Sitosterol <=> Stigmasterol. beta-Sitosterol + NADPH + H+ + Oxygen <=> Stigmasterol + NADP+ + 2 H2O (R07489, EC 1.14.19.41). Catalysed by sterol 22-desaturase: 108340983.
  24-Methylenecholesterol <=> 24-epi-Campesterol. 24-Methylenecholesterol + NADPH + H+ <=> 24-epi-Campesterol + NADP+ (R11096, EC 1.3.1.-). Catalysed by Delta24-sterol reductase: 108340606.
  24-epi-Campesterol <=> Brassicasterol. 24-epi-Campesterol + NADPH + H+ + Oxygen <=> Brassicasterol + NADP+ + 2 H2O (R11097, EC 1.14.19.41). Catalysed by sterol 22-desaturase: 108340983.
  Campestanol <=> 6-Deoxocathasterone. Campestanol + Oxygen + [Reduced NADPH---hemoprotein reductase] <=> 6-Deoxocathasterone + [Oxidized NADPH---hemoprotein reductase] + H2O (R07454, EC 1.14.14.178). Catalysed by steroid 22S-hydroxylase: 108334671, 108335822.
  6-Deoxocathasterone <=> 6-Deoxoteasterone. 6-Deoxocathasterone + Oxygen <=> 6-Deoxoteasterone + H2O (R07448, EC 1.14.-.-). Catalysed by 3-epi-6-deoxocathasterone 23-monooxygenase: 108335338, 108336674; 3-epi-6-deoxocathasterone 23-monooxygenase: 108323332.
  6-Deoxoteasterone <=> 3-Dehydro-6-deoxoteasterone. 6-Deoxoteasterone + [Reduced NADPH---hemoprotein reductase] + Oxygen <=> 3-Dehydro-6-deoxoteasterone + [Oxidized NADPH---hemoprotein reductase] + 2 H2O (R12965, EC 1.14.19.79). Catalysed by 3beta,22alpha-dihydroxysteroid 3-dehydrogenase: 108329739, 108336275.
  6-Oxocampestanol <=> Cathasterone. 6-Oxocampestanol + Oxygen + NADPH <=> Cathasterone + NADP+ + H2O (R07430, EC 1.14.13.-). Catalysed by steroid 22S-hydroxylase: 108334671, 108335822.
  Cathasterone <=> Teasterone. Cathasterone + Oxygen + Reduced acceptor <=> Teasterone + H2O + Acceptor (R07431, EC 1.14.-.-). Catalysed by 3-epi-6-deoxocathasterone 23-monooxygenase: 108335338, 108336674; 3-epi-6-deoxocathasterone 23-monooxygenase: 108323332.
  Typhasterol <=> Castasterone. Typhasterol + NADPH + H+ + Oxygen <=> Castasterone + NADP+ + H2O (R07470, EC 1.14.-.-). Catalysed by typhasterol/6-deoxotyphasterol 2alpha-hydroxylase: 108346363.
  trans,trans-Farnesyl diphosphate <=> ditrans,polycis-Polyprenyl diphosphate. trans,trans-Farnesyl diphosphate + n Isopentenyl diphosphate <=> ditrans,polycis-Polyprenyl diphosphate + n Diphosphate (R05556, EC 2.5.1.87). Catalysed by ditrans,polycis-polyprenyl diphosphate synthase: 108329315, 108330105, 108332126, 108344126, 108345260.
  trans,trans-Farnesyl diphosphate <=> alpha-Farnesene. trans,trans-Farnesyl diphosphate <=> alpha-Farnesene + Diphosphate (R08696, EC 4.2.3.46). Catalysed by alpha-farnesene synthase: 108339494.
  trans,trans-Farnesyl diphosphate <=> S-Farnesyl protein. trans,trans-Farnesyl diphosphate + Protein-cysteine <=> S-Farnesyl protein + Diphosphate (R09844, EC 2.5.1.58). Catalysed by protein farnesyltransferase subunit beta: 108343850; protein farnesyltransferase/geranylgeranyltransferase type-1 subunit alpha: 108332340.
  S-Farnesyl protein <=> Protein C-terminal S-farnesyl-L-cysteine. S-Farnesyl protein + H2O <=> Protein C-terminal S-farnesyl-L-cysteine + Peptide (R09845, EC 3.4.24.84). Catalysed by STE24 endopeptidase: 108329170; intramembrane prenyl-peptidase: 108324125.
  Protein C-terminal S-farnesyl-L-cysteine <=> Protein C-terminal S-farnesyl-L-cysteine methyl ester. S-Adenosyl-L-methionine + Protein C-terminal S-farnesyl-L-cysteine <=> S-Adenosyl-L-homocysteine + Protein C-terminal S-farnesyl-L-cysteine methyl ester (R04496, EC 2.1.1.100). Catalysed by protein-S-isoprenylcysteine O-methyltransferase: 108344723.
  Farnesylcysteine <=> 2-trans,6-trans-Farnesal. Farnesylcysteine + Oxygen + H2O <=> 2-trans,6-trans-Farnesal + L-Cysteine + Hydrogen peroxide (R09562, EC 1.8.3.5, 1.8.3.6). Catalysed by prenylcysteine oxidase / farnesylcysteine lyase: 108330593.
  Protein C-terminal S-farnesyl-L-cysteine <=> Protein C-terminal S-farnesyl-L-cysteine methyl ester. Protein C-terminal S-farnesyl-L-cysteine + Methanol <=> Protein C-terminal S-farnesyl-L-cysteine methyl ester + H2O (R09846, EC 3.1.1.-). Catalysed by prenylcysteine alpha-carboxyl methylesterase: 108323913, 108345945.
  Lanosterol <=> 4,4-Dimethyl-5alpha-cholesta-8,14,24-trien-3beta-ol. Lanosterol + 6 Reduced ferredoxin + 6 H+ + 3 Oxygen <=> 4,4-Dimethyl-5alpha-cholesta-8,14,24-trien-3beta-ol + Formate + 6 Oxidized ferredoxin + 4 H2O (R12323, EC 1.14.15.36). Catalysed by sterol 14alpha-demethylase: 108347419.
  Zymosterol <=> 5alpha-Cholest-8-en-3beta-ol. Zymosterol + NADPH + H+ <=> 5alpha-Cholest-8-en-3beta-ol + NADP+ (R07498, EC 1.3.1.72). Catalysed by Delta24-sterol reductase: 108340606.
  Acyl-carrier protein + Malonyl-CoA <=> Malonyl-[acyl-carrier protein]. Malonyl-CoA + Acyl-carrier protein <=> CoA + Malonyl-[acyl-carrier protein] (R01626, EC 2.3.1.39). Catalysed by [acyl-carrier-protein] S-malonyltransferase: 108340901.
  Acetyl-CoA + Oxaloacetate <=> Citrate. ATP + Citrate + CoA <=> ADP + Orthophosphate + Acetyl-CoA + Oxaloacetate (R00352, EC 2.3.3.8). Catalysed by ATP citrate (pro-S)-lyase: 108322423, 108326919, 108333008, 108336020, 108342075, 108343037.
  Acetyl-CoA <=> Malonyl-CoA. ATP + Acetyl-CoA + HCO3- <=> ADP + Orthophosphate + Malonyl-CoA (R00742, EC 6.4.1.2). Catalysed by acetyl-CoA carboxylase, biotin carboxylase subunit: 108322949; acetyl-CoA carboxylase carboxyl transferase subunit alpha: 108329293; acetyl-CoA carboxylase carboxyl transferase subunit beta: 108344102, accD (15382730); acetyl-CoA carboxylase biotin carboxyl carrier protein: 108329256, 108344705, 108345884; acetyl-CoA carboxylase / biotin carboxylase 1: 108331376.
  Acetaldehyde <=> Acetate. Acetaldehyde + NAD+ + H2O <=> Acetate + NADH + H+ (R00710, EC 1.2.1.3). Catalysed by aldehyde dehydrogenase (NAD+): 108319579, 108321467, 108323694, 108323921, 108332188, 108334187, 108335268, 108338579, 108342198, 108346120; aldehyde dehydrogenase family 7 member A1: 108331606.
  Acetate <=> Acetyl-CoA. ATP + Acetate + CoA <=> AMP + Diphosphate + Acetyl-CoA (R00235, EC 6.2.1.1). Catalysed by acetyl-CoA synthetase: 108329367; acetate/butyrate---CoA ligase: 108347898.
  Propanoyl-CoA + Acetyl-CoA <=> 2-Methylacetoacetyl-CoA. Propanoyl-CoA + Acetyl-CoA <=> CoA + 2-Methylacetoacetyl-CoA (R00927, EC 2.3.1.16). Catalysed by acetyl-CoA acyltransferase 1: 108326422.
  cis-beta-D-Glucosyl-2-hydroxycinnamate <=> cis-2-Hydroxycinnamate. cis-beta-D-Glucosyl-2-hydroxycinnamate + H2O <=> cis-2-Hydroxycinnamate + D-Glucose (R04998, EC 3.2.1.21). Catalysed by beta-glucosidase: 108318797, 108320744, 108323619, 108323720, 108323729, 108326347, 108326889, 108333033, 108333159, 108333173, 108333875, 108334412, 108336233, 108339449, 108339454, 108339509, 108339510, 108339511, 108339532, 108339538, 108340405, 108340406, 108340789, 108342283; beta-glucosidase: 108326458, 108328189, 108336370, 108343393, 108343470, 108343916; beta-glucosidase: 108333040, 108333268, 108341163, 108343272, 108346114, 108346800, 108346809.
  trans-Cinnamate <=> Cinnamoyl-CoA. ATP + trans-Cinnamate + CoA <=> AMP + Diphosphate + Cinnamoyl-CoA (R02255, EC 6.2.1.12). Catalysed by 4-coumarate--CoA ligase: 108320913, 108322006, 108322133, 108322156, 108322188, 108322554, 108333016, 108333968, 108335989, 108340004, 108341430, 108343957, 108344458.
  Cinnamoyl-CoA <=> p-Coumaroyl-CoA. Cinnamoyl-CoA + [Reduced NADPH---hemoprotein reductase] + Oxygen <=> p-Coumaroyl-CoA + [Oxidized NADPH---hemoprotein reductase] + H2O (R08815, EC 1.14.14.91). Catalysed by trans-cinnamate 4-monooxygenase: 108325108, 108338193, 108341749.
  p-Coumaroyl-CoA <=> p-Coumaroyl quinic acid. p-Coumaroyl-CoA + Quinate <=> CoA + p-Coumaroyl quinic acid (R07432, EC 2.3.1.133). Catalysed by shikimate O-hydroxycinnamoyltransferase: 108320436, 108320670, 108322157, 108327506, 108327969, 108328104, 108332986, 108333279, 108334012, 108340936, 108341411, 108342055, 108344777, 108345150, 108345236, 108346708.
  p-Coumaroyl quinic acid <=> Chlorogenate. p-Coumaroyl quinic acid + [Reduced NADPH---hemoprotein reductase] + Oxygen <=> Chlorogenate + [Oxidized NADPH---hemoprotein reductase] + H2O (R04342, EC 1.14.14.96). Catalysed by 5-O-(4-coumaroyl)-D-quinate 3'-monooxygenase: 108346061.
  Caffeoyl-CoA <=> Chlorogenate. Caffeoyl-CoA + Quinate <=> CoA + Chlorogenate (R01945, EC 2.3.1.133). Catalysed by shikimate O-hydroxycinnamoyltransferase: 108320436, 108320670, 108322157, 108327506, 108327969, 108328104, 108332986, 108333279, 108334012, 108340936, 108341411, 108342055, 108344777, 108345150, 108345236, 108346708.
  Caffeoyl-CoA <=> Eriodictyol chalcone. Caffeoyl-CoA + 3 Malonyl-CoA <=> Eriodictyol chalcone + 4 CoA + 3 CO2 (R07988, EC 2.3.1.74). Catalysed by chalcone synthase: 108319876, 108320820, 108320822, 108320823, 108322624, 108330437, 108331740, 108336026, 128196807, 128196808, 128196809.
  Very-long-chain acyl-CoA + Malonyl-CoA <=> Very-long-chain 3-oxoacyl-CoA. Very-long-chain acyl-CoA + Malonyl-CoA <=> Very-long-chain 3-oxoacyl-CoA + CO2 + CoA (R10825, EC 2.3.1.199). Catalysed by 3-ketoacyl-CoA synthase: 108321068, 108322330, 108322740, 108324118, 108324122, 108324316, 108324759, 108324980, 108326637, 108331892, 108332053, 108332065, 108333443, 108335193, 108338049, 108339663, 108341691, 108342548, 108344830.
  Malonyl-CoA <=> Dodecanoyl-[acyl-carrier protein]. Malonyl-CoA + Acetyl-CoA <=> Dodecanoyl-[acyl-carrier protein] (R11671). Catalysed by 3-oxoacyl-[acyl-carrier protein] reductase: 108320272, 108320273, 108327852, 108329653, 108338589; enoyl-[acyl-carrier protein] reductase I: 108327767, 108338389, 108340338; [acyl-carrier-protein] S-malonyltransferase: 108340901.
  4-Hydroxybenzoate + all-trans-Nonaprenyl diphosphate <=> 3-Nonaprenyl-4-hydroxybenzoate. all-trans-Nonaprenyl diphosphate + 4-Hydroxybenzoate <=> Diphosphate + 3-Nonaprenyl-4-hydroxybenzoate (R07273, EC 2.5.1.39). Catalysed by 4-hydroxybenzoate polyprenyltransferase: 108321335.
  (9Z,12Z,15Z)-Octadecatrienoic acid <=> 9(S)-HPOT. (9Z,12Z,15Z)-Octadecatrienoic acid + Oxygen <=> 9(S)-HPOT (R07864, EC 1.13.11.12). Catalysed by lipoxygenase: 108318688, 108319146, 108319980, 108319986, 108340288, 108341692, 108345553, 108347100, 108347472, 128196372, 128196373.
  9(S)-HPOT <=> 9,10-EOT. 9(S)-HPOT <=> 9,10-EOT + H2O (R07865, EC 4.2.1.92). Catalysed by hydroperoxide dehydratase: 108325614, 108330719, 108335217, 108339581, 108341943.
  9(S)-HPOT <=> 3,6-Nonadienal + 9-Oxononanoic acid. 9(S)-HPOT <=> 9-Oxononanoic acid + 3,6-Nonadienal (R07868). Catalysed by hydroperoxide lyase: 108334010.
  (9Z,12Z,15Z)-Octadecatrienoic acid <=> 2(R)-HPOT. (9Z,12Z,15Z)-Octadecatrienoic acid + Oxygen <=> 2(R)-HPOT (R12775, EC 1.13.11.92). Catalysed by fatty acid alpha-dioxygenase: 108344585, 108345851.
  13(S)-HPOT <=> 3-Hexenal + 12-Oxo-9(Z)-dodecenoic acid. 13(S)-HPOT <=> 12-Oxo-9(Z)-dodecenoic acid + 3-Hexenal (R07870). Catalysed by hydroperoxide lyase: 108334010.
  3-Hexenal <=> 3-Hexenol. 3-Hexenal + NADH + H+ <=> 3-Hexenol + NAD+ (R10783, EC 1.1.1.1). Catalysed by alcohol dehydrogenase class-P: 108331990, 108338286, 108338292.
  Mandelonitrile <=> Hydrogen cyanide. Mandelonitrile <=> Hydrogen cyanide + Benzaldehyde (R01767, EC 4.1.2.10). Catalysed by (R)-mandelonitrile lyase: 108320669.
  L-Cysteine + Hydrogen cyanide <=> 3-Cyano-L-alanine. L-Cysteine + Hydrogen cyanide <=> Hydrogen sulfide + 3-Cyano-L-alanine (R03524, EC 4.4.1.9). Catalysed by L-3-cyanoalanine synthase/ cysteine synthase: 108329722.
  3-Cyano-L-alanine <=> L-Aspartate. 3-Cyano-L-alanine + 2 H2O <=> L-Aspartate + Ammonia (R00486, EC 3.5.5.4). Catalysed by beta-cyano-L-alanine hydratase/nitrilase: 108339531.
